AGORA2 Enterococcus faecalis UAA906: Pyruvate metabolism
Organism: Enterococcus faecalis UAA906
20 reactions and 24 genes.

- Acetaldehyde + CoA + NAD+ <=> Acetyl-CoA + H+ + NADH in the cytosol. acetaldehyde dehydrogenase (acetylating) (EC 1.2.1.10), encoded by SCQ_RS10605 or SCQ_RS06690.
- Acetyl-CoA + Carboxybiotin-carboxyl-carrier protein => Holocarboxylase (biotin covalent bound to Lys residue of apoC) + Malonyl-CoA in the cytosol. Acetyl-CoA:carbon-dioxide ligase (ADP-forming) (EC 6.4.1.2), encoded by SCQ_RS14815 and SCQ_RS14810.
- Acetyl-CoA + CO2 + Reduced ferredoxin <=> CoA + Oxidized ferredoxin + H+ + Pyruvate in the cytosol. Pyruvate-flavodoxin oxidoreductase (EC 1.2.7.-) (EC 1.2.7.1), encoded by SCQ_RS13580 or SCQ_RS12365.
- D-lactate + NAD+ <=> H+ + NADH + Pyruvate in the cytosol. D-Lactate Dehydrogenase (EC 1.1.1.28), encoded by SCQ_RS07815.
- CoA + Pyruvate => Acetyl-CoA + Formate in the cytosol. pyruvate formate lyase (EC 2.3.1.54), encoded by SCQ_RS10550 or SCQ_RS10545.
- Acetyl-CoA + phosphate <=> Acetyl phosphate + CoA in the cytosol. phosphotransacetylase (EC 2.3.1.8), encoded by SCQ_RS06965.
- Acetate + ATP <=> Acetyl phosphate + ADP in the cytosol. acetate kinase (EC 2.7.2.1), encoded by SCQ_RS12080.
- D-Glyceraldehyde + H+ + NADH <=> Glycerol + NAD+ in the cytosol. alcohol dehydrogenase (glycerol) (EC 1.1.1.1), encoded by SCQ_RS06690 or SCQ_RS11540 or SCQ_RS10650.
- butanol + NAD+ <=> Butanal + H+ + NADH in the cytosol. alcohol dehydrogenase (butanol) (EC 1.1.1.-), encoded by SCQ_RS04230 and unknown gene.
- glycerone + Phosphoenolpyruvate => Dihydroxyacetone phosphate + Pyruvate in the cytosol. Dihydroxyacetone phosphotransferase (EC 2.7.1.121), encoded by SCQ_RS09655 or SCQ_RS09655 or SCQ_RS09665 or SCQ_RS09660.
- Dihydroxyacetone phosphate => methylglyoxal + phosphate in the cytosol. Methylglyoxal Synthase (EC 4.2.3.3), encoded by SCQ_RS06885.
- Reduced glutathione + methylglyoxal => (R)-S-lactoylglutathionate(1-) in the cytosol. Lactoylglutathione Lyase (EC 4.4.1.5), encoded by SCQ_RS08585.
- H2O + (R)-S-lactoylglutathionate(1-) => Reduced glutathione + H+ + D-lactate in the cytosol. Hydroxyacylglutathione Hydrolase (EC 3.1.2.6), encoded by SCQ_RS13165.
- 2 Ferricytochrome c + D-lactate => 2 Ferrocytochrome C + 2 H+ + Pyruvate in the cytosol. D-Lactate dehydrogenase irreversible (EC 1.1.2.4, 1.1.2.5), encoded by SCQ_RS07815.
- D-lactate + Ubiquinone-8 => Pyruvate + Ubiquinol-8 in the cytosol. D-lactate dehydrogenase (EC 1.1.2.4), encoded by SCQ_RS07815.
- H2O + (S)-lactaldehyde + NAD+ => 2 H+ + L-lactate + NADH in the cytosol. Lactaldehyde Dehydrogenase (EC 1.2.1.22), encoded by SCQ_RS04510.
- 2 Ferricytochrome c + L-lactate => 2 Ferrocytochrome C + 2 H+ + Pyruvate in the cytosol. L-Lactate dehydrogenase, irreversible, encoded by SCQ_RS05435 or SCQ_RS04515.
- L-lactate + Ubiquinone-8 => Pyruvate + Ubiquinol-8 in the cytosol. L-Lactate dehydrogenase (ubiquinone) (EC 1.1.2.3), encoded by SCQ_RS04515 or SCQ_RS05435.
- L-lactate + Menaquinone 8 => Menaquinol 8 + Pyruvate in the cytosol. L-Lactate dehydrogenase (menaquinone) (EC 1.1.2.3), encoded by SCQ_RS05435 or SCQ_RS04515.
- L-malate + NADP+ => CO2 + NADPH + Pyruvate in the cytosol. Malic Enzyme (NADP) (EC 1.1.1.40), encoded by SCQ_RS08910.